Biosynthesis of cofactors - Cucumis sativus (cucumber) (part 2 of 2)
KEGG pathway csv01240
Organism: Cucumis sativus (cucumber) (Eukaryotes > Plants > Eudicots > Cucumber family)
The steps and any description are KEGG's general ones. This genome's genes are matched to them by orthology.

[Adenine ribonucleotide biosynthesis, IMP => ADP,ATP (module M00049, complete in this genome)]
Step 4: ADP => ATP. ATP + NDP <=> ADP + Nucleoside triphosphate (R00331, EC 2.7.4.6). Catalysed by nucleoside-diphosphate kinase: 101210301, 101212831, 101217169.

[C1-unit interconversion, prokaryotes (module M00140, complete in this genome)]
Step 1: Tetrahydrofolate => 5,10-Methylenetetrahydrofolate. 5,10-Methylenetetrahydrofolate + Glycine + H2O <=> Tetrahydrofolate + L-Serine (R00945, EC 2.1.2.1). Catalysed by glycine hydroxymethyltransferase: 101211272, 101212892, 101215287, 101215910, 101222240, 101222345.
Step 2: 5,10-Methylenetetrahydrofolate <=> 5,10-Methenyltetrahydrofolate. 5,10-Methylenetetrahydrofolate + NADP+ <=> 5,10-Methenyltetrahydrofolate + NADPH (R01220, EC 1.5.1.5). Catalysed by methylenetetrahydrofolate dehydrogenase (NADP+) / methenyltetrahydrofolate cyclohydrolase: 101208915, 101213328, 101218398.
Step 3: 5,10-Methenyltetrahydrofolate <=> 10-Formyltetrahydrofolate. 5,10-Methenyltetrahydrofolate + H2O <=> 10-Formyltetrahydrofolate + H+ (R01655, EC 3.5.4.9). Catalysed by methylenetetrahydrofolate dehydrogenase (NADP+) / methenyltetrahydrofolate cyclohydrolase: 101208915, 101213328, 101218398.
Step 4: 10-Formyltetrahydrofolate => Tetrahydrofolate. Tetrahydrofolate + Formate + ATP <=> ADP + Orthophosphate + 10-Formyltetrahydrofolate (R00943, EC 6.3.4.3). Catalysed by formate--tetrahydrofolate ligase: 101216190.

[Lipoic acid biosynthesis, plants and bacteria, octanoyl-ACP => dihydrolipoyl-E2/H (module M00881, complete in this genome)]
Step 1: Octanoyl-[acp] => [Lipoyl-carrier protein E2]-N6-octanoyl-L-lysine. Octanoyl-[acp] + Lipoyl-carrier protein E2 <=> [Lipoyl-carrier protein E2]-N6-octanoyl-L-lysine + Acyl-carrier protein (R12427, EC 2.3.1.181). Catalysed by lipoyl(octanoyl) transferase: 101209341.
Step 2: [Lipoyl-carrier protein E2]-N6-octanoyl-L-lysine => Enzyme N6-(dihydrolipoyl)lysine. [Lipoyl-carrier protein E2]-N6-octanoyl-L-lysine + [Fe-S] cluster scaffold protein carrying a [4Fe-4S]2+ cluster + 2 S-Adenosyl-L-methionine + 2 Reduced [2Fe-2S] ferredoxin + 8 H+ <=> Enzyme N6-(dihydrolipoyl)lysine + [Fe-S] cluster scaffold protein + 2 Hydrogen sulfide + 4 Fe2+ + 2 L-Methionine + 2 5'-Deoxyadenosine + 2 Oxidized [2Fe-2S] ferredoxin (R12423, EC 2.8.1.8). Catalysed by lipoyl synthase: 101204346, 101212656.
Step 3: From the substrate of step 1: Octanoyl-[acp] => [Glycine cleavage system H]-N6-octanoyl-L-lysine. Octanoyl-[acp] + Glycine cleavage system H <=> [Glycine cleavage system H]-N6-octanoyl-L-lysine + Acyl-carrier protein (R12428, EC 2.3.1.181). Catalysed by lipoyl(octanoyl) transferase: 101209341; lipoyl(octanoyl) transferase 2: 101218151.
Step 4: [Glycine cleavage system H]-N6-octanoyl-L-lysine => Dihydrolipoylprotein. [Glycine cleavage system H]-N6-octanoyl-L-lysine + [Fe-S] cluster scaffold protein carrying a [4Fe-4S]2+ cluster + 2 S-Adenosyl-L-methionine + 2 Reduced [2Fe-2S] ferredoxin + 8 H+ <=> Dihydrolipoylprotein + [Fe-S] cluster scaffold protein + 2 Hydrogen sulfide + 4 Fe2+ + 2 L-Methionine + 2 5'-Deoxyadenosine + 2 Oxidized [2Fe-2S] ferredoxin (R12424, EC 2.8.1.8). Catalysed by lipoyl synthase: 101204346, 101212656.

[Glutathione biosynthesis, glutamate => glutathione (module M00118, complete in this genome)]
Step 1: L-Glutamate => gamma-L-Glutamyl-L-cysteine. ATP + L-Glutamate + L-Cysteine <=> ADP + Orthophosphate + gamma-L-Glutamyl-L-cysteine (R00894, EC 6.3.2.2). Catalysed by glutamate---cysteine ligase: GSH1 (101218859).
Step 2: gamma-L-Glutamyl-L-cysteine => Glutathione. ATP + gamma-L-Glutamyl-L-cysteine + Glycine <=> ADP + Orthophosphate + Glutathione (R00497, EC 6.3.2.3). Catalysed by glutathione synthase: GSH2 (101211392).

[Plastoquinone biosynthesis, homogentisate + solanesyl-PP => plastoquinol (module M00933, complete in this genome)]
Step 1: Homogentisate + all-trans-Nonaprenyl diphosphate => 2-Methyl-6-solanyl-1,4-benzoquinol. Homogentisate + all-trans-Nonaprenyl diphosphate <=> 2-Methyl-6-solanyl-1,4-benzoquinol + Diphosphate + CO2 (R08782, EC 2.5.1.117). Catalysed by homogentisate solanesyltransferase: 101215738, 101215980.
Step 2: 2-Methyl-6-solanyl-1,4-benzoquinol => Plastoquinol-9. S-Adenosyl-L-methionine + 2-Methyl-6-solanyl-1,4-benzoquinol <=> S-Adenosyl-L-homocysteine + Plastoquinol-9 (R10709, EC 2.1.1.295). Catalysed by MPBQ/MSBQ methyltransferase: 101218864.

[Pimeloyl-ACP biosynthesis, BioC-BioH pathway, malonyl-ACP => pimeloyl-ACP (module M00572, partly present)]
Step 1: Malonyl-[acyl-carrier protein] => Malonyl-[acp] methyl ester. Reaction R09543. No gene is listed for this step.
Step 2: Malonyl-[acp] methyl ester => 3-Ketoglutaryl-[acp] methyl ester. Malonyl-[acp] methyl ester + Malonyl-[acyl-carrier protein] <=> 3-Ketoglutaryl-[acp] methyl ester + CO2 + Acyl-carrier protein (R10115, EC 2.3.1.179). Catalysed by 3-oxoacyl-[acyl-carrier-protein] synthase II: 101210781, 101213530, 101220594.
Step 3: 3-Ketoglutaryl-[acp] methyl ester => 3-Hydroxyglutaryl-[acp] methyl ester. 3-Ketoglutaryl-[acp] methyl ester + NADPH + H+ <=> 3-Hydroxyglutaryl-[acp] methyl ester + NADP+ (R10116, EC 1.1.1.100). Catalysed by 3-oxoacyl-[acyl-carrier protein] reductase: 101205498, 101221009, 101221932, 101222800.
Step 4: 3-Hydroxyglutaryl-[acp] methyl ester => Enoylglutaryl-[acp] methyl ester. 3-Hydroxyglutaryl-[acp] methyl ester <=> Enoylglutaryl-[acp] methyl ester + H2O (R10117, EC 4.2.1.59). Catalysed by 3-hydroxyacyl-[acyl-carrier-protein] dehydratase: 101207195.
Step 5: Enoylglutaryl-[acp] methyl ester => Glutaryl-[acp] methyl ester. Enoylglutaryl-[acp] methyl ester + NADPH + H+ <=> Glutaryl-[acp] methyl ester + NADP+ (R10118, EC 1.3.1.10). Catalysed by enoyl-[acyl-carrier protein] reductase I: 101210519, 101217385.
Step 6: Glutaryl-[acp] methyl ester => 3-Ketopimeloyl-[acp] methyl ester. Glutaryl-[acp] methyl ester + Malonyl-[acyl-carrier protein] <=> 3-Ketopimeloyl-[acp] methyl ester + CO2 + Acyl-carrier protein (R10119, EC 2.3.1.179). Catalysed by 3-oxoacyl-[acyl-carrier-protein] synthase II: 101210781, 101213530, 101220594.
Step 7: 3-Ketopimeloyl-[acp] methyl ester => 3-Hydroxypimeloyl-[acp] methyl ester. 3-Ketopimeloyl-[acp] methyl ester + NADPH + H+ <=> 3-Hydroxypimeloyl-[acp] methyl ester + NADP+ (R10120, EC 1.1.1.100). Catalysed by 3-oxoacyl-[acyl-carrier protein] reductase: 101205498, 101221009, 101221932, 101222800.
Step 8: 3-Hydroxypimeloyl-[acp] methyl ester => Enoylpimeloyl-[acp] methyl ester. 3-Hydroxypimeloyl-[acp] methyl ester <=> Enoylpimeloyl-[acp] methyl ester + H2O (R10121, EC 4.2.1.59). Catalysed by 3-hydroxyacyl-[acyl-carrier-protein] dehydratase: 101207195.
Step 9: Enoylpimeloyl-[acp] methyl ester => Pimeloyl-[acyl-carrier protein] methyl ester. Enoylpimeloyl-[acp] methyl ester + NADPH + H+ <=> Pimeloyl-[acyl-carrier protein] methyl ester + NADP+ (R10122, EC 1.3.1.10). Catalysed by enoyl-[acyl-carrier protein] reductase I: 101210519, 101217385.
Step 10: Pimeloyl-[acyl-carrier protein] methyl ester => Pimeloyl-[acyl-carrier protein]. Reaction R09725. No gene is listed for this step.

[Heme biosynthesis, bacteria, glutamyl-tRNA => coproporphyrin III => heme (module M00926, partly present)]
Step 1: L-Glutamyl-tRNA(Glu) => (S)-4-Amino-5-oxopentanoate. Reaction R04109 (101208135, 101220615), as in step 2 of module M00121.
Step 2: (S)-4-Amino-5-oxopentanoate => 5-Aminolevulinate. Reaction R02272 (101207399), as in step 3 of module M00121.
Step 3: 5-Aminolevulinate => Porphobilinogen. Reaction R00036 (101222312), as in step 4 of module M00121.
Step 4: Porphobilinogen => Hydroxymethylbilane. Reaction R00084 (101219749), as in step 5 of module M00121.
Step 5: Hydroxymethylbilane => Uroporphyrinogen III. Reaction R03165 (101203770), as in step 6 of module M00121.
Step 6: Uroporphyrinogen III => Coproporphyrinogen III. Reaction R03197 (101212208, 101212245), as in step 7 of module M00121.
Step 7: Coproporphyrinogen III => Coproporphyrin III. Coproporphyrinogen III + 3 Oxygen <=> Coproporphyrin III + 3 Hydrogen peroxide (R04178, EC 1.3.3.15). Catalysed by protoporphyrinogen/coproporphyrinogen III oxidase: 101213181, 101214667.
Step 8: Coproporphyrin III => Fe-coproporphyrin III. Fe-coproporphyrin III + 2 H+ <=> Coproporphyrin III + Fe2+ (R11329, EC 4.99.1.9). Catalysed by protoporphyrin/coproporphyrin ferrochelatase: 101216568, HEMH.
Step 9: Fe-coproporphyrin III => Heme. Reaction R11522. No gene is listed for this step.

[Siroheme biosynthesis, glutamyl-tRNA => siroheme (module M00846, partly present)]
Step 1: L-Glutamyl-tRNA(Glu) => (S)-4-Amino-5-oxopentanoate. Reaction R04109 (101208135, 101220615), as in step 2 of module M00121.
Step 2: (S)-4-Amino-5-oxopentanoate => 5-Aminolevulinate. Reaction R02272 (101207399), as in step 3 of module M00121.
Step 3: 5-Aminolevulinate => Porphobilinogen. Reaction R00036 (101222312), as in step 4 of module M00121.
Step 4: Porphobilinogen => Hydroxymethylbilane. Reaction R00084 (101219749), as in step 5 of module M00121.
Step 5: Hydroxymethylbilane => Uroporphyrinogen III. Reaction R03165 (101203770), as in step 6 of module M00121.
Step 6: Uroporphyrinogen III => Precorrin 2. 2 S-Adenosyl-L-methionine + Uroporphyrinogen III <=> 2 S-Adenosyl-L-homocysteine + Precorrin 2 (R03194, EC 2.1.1.107). Catalysed by uroporphyrin-III C-methyltransferase: 101222061.
Step 7: Precorrin 2 => Sirohydrochlorin. Reaction R03947. No gene is listed for this step.
Step 8: Sirohydrochlorin => Siroheme. Siroheme + 2 H+ <=> Fe2+ + Sirohydrochlorin (R02864, EC 4.99.1.4). Catalysed by sirohydrochlorin ferrochelatase: 101223042.

[Ubiquinone biosynthesis, eukaryotes, 4-hydroxybenzoate + polyprenyl-PP => ubiquinone (module M00128, partly present)]
Step 1: 4-Hydroxybenzoate + all-trans-Polyprenyl diphosphate => 4-Hydroxy-3-polyprenylbenzoate. all-trans-Polyprenyl diphosphate + 4-Hydroxybenzoate <=> 4-Hydroxy-3-polyprenylbenzoate + Diphosphate (R05000, EC 2.5.1.39). Catalysed by 4-hydroxybenzoate polyprenyltransferase: 101222189.
Step 2: 4-Hydroxy-3-polyprenylbenzoate => 3,4-Dihydroxy-5-polyprenylbenzoate. 4-Hydroxy-3-polyprenylbenzoate + 2 Reduced [2Fe-2S] ferredoxin + Oxygen + 2 H+ <=> 3,4-Dihydroxy-5-polyprenylbenzoate + 2 Oxidized [2Fe-2S] ferredoxin + H2O (R08770, EC 1.14.15.45). Catalysed by 4-hydroxy-3-polyprenylbenzoate 5-hydroxylase / 2-methoxy-6-polyprenylphenol 4-hydroxylase: 101214174.
Step 3: 3,4-Dihydroxy-5-polyprenylbenzoate => 3-Methoxy-4-hydroxy-5-polyprenylbenzoate. 3,4-Dihydroxy-5-polyprenylbenzoate + S-Adenosyl-L-methionine <=> 3-Methoxy-4-hydroxy-5-polyprenylbenzoate + S-Adenosyl-L-homocysteine (R08771, EC 2.1.1.114). Catalysed by polyprenyldihydroxybenzoate methyltransferase / 3-demethylubiquinol 3-O-methyltransferase: 101220123.
Step 4: 3-Methoxy-4-hydroxy-5-polyprenylbenzoate => 2-Polyprenyl-6-methoxyphenol. 3-Methoxy-4-hydroxy-5-polyprenylbenzoate <=> 2-Polyprenyl-6-methoxyphenol + CO2 (R08772, EC 4.1.1.130). Catalysed by 4-hydroxy-3-methoxy-5-polyprenylbenzoate decarboxylase: 101219650.
Step 5: 2-Polyprenyl-6-methoxyphenol => 2-Methoxy-6-all-trans-polyprenyl-1,4-benzoquinol. 2-Polyprenyl-6-methoxyphenol + 2 Reduced [2Fe-2S] ferredoxin + Oxygen + 2 H+ <=> 2-Methoxy-6-all-trans-polyprenyl-1,4-benzoquinol + 2 Oxidized [2Fe-2S] ferredoxin + H2O (R13426, EC 1.14.15.46). Catalysed by 4-hydroxy-3-polyprenylbenzoate 5-hydroxylase / 2-methoxy-6-polyprenylphenol 4-hydroxylase: 101214174.
Step 6: 2-Methoxy-6-all-trans-polyprenyl-1,4-benzoquinol => 5-Methoxy-2-methyl-3-(all-trans-polyprenyl)benzene-1,4-diol. S-Adenosyl-L-methionine + 2-Methoxy-6-all-trans-polyprenyl-1,4-benzoquinol <=> S-Adenosyl-L-homocysteine + 5-Methoxy-2-methyl-3-(all-trans-polyprenyl)benzene-1,4-diol (R09737, EC 2.1.1.201). Catalysed by 2-methoxy-6-polyprenyl-1,4-benzoquinol methylase: 101222437.
Step 7: 5-Methoxy-2-methyl-3-(all-trans-polyprenyl)benzene-1,4-diol => 2-Polyprenyl-3-methyl-6-methoxy-1,4-benzoquinone. Reaction R13456. No gene is listed for this step.
Step 8: 2-Polyprenyl-3-methyl-6-methoxy-1,4-benzoquinone => 2-Polyprenyl-3-methyl-5-hydroxy-6-methoxy-1,4-benzoquinone. Reaction R13408. No gene is listed for this step.
Step 9: 2-Polyprenyl-3-methyl-5-hydroxy-6-methoxy-1,4-benzoquinone => Ubiquinone. 2-Polyprenyl-3-methyl-5-hydroxy-6-methoxy-1,4-benzoquinone + S-Adenosyl-L-methionine <=> Ubiquinone + S-Adenosyl-L-homocysteine (R08781, EC 2.1.1.64). Catalysed by polyprenyldihydroxybenzoate methyltransferase / 3-demethylubiquinol 3-O-methyltransferase: 101220123.

[Ascorbate biosynthesis, animals, glucose-1P => ascorbate (module M00129, partly present)]
Step 1: D-Glucose 1-phosphate => UDP-glucose. UTP + D-Glucose 1-phosphate <=> Diphosphate + UDP-glucose (R00289, EC 2.7.7.9). Catalysed by UTP--glucose-1-phosphate uridylyltransferase: 101214883, 101220298.
Step 2: UDP-glucose => UDP-glucuronate. UDP-glucose + H2O + 2 NAD+ <=> UDP-glucuronate + 2 NADH + 2 H+ (R00286, EC 1.1.1.22). Catalysed by UDPglucose 6-dehydrogenase: 101203157, 101206505, 101222306, 116401645.
Step 3: UDP-glucuronate => beta-D-Glucuronoside. Reaction R01383. No gene is listed for this step.
Step 4: beta-D-Glucuronoside => D-Glucuronate. Reaction R01478. No gene is listed for this step.
Step 5: D-Glucuronate => L-Gulonate. L-Gulonate + NADP+ <=> D-Glucuronate + NADPH + H+ (R01481, EC 1.1.1.2). Catalysed by alcohol dehydrogenase (NADP+): 101203731, 101204929, 101209692, 101209936, 101210186, 101210436, 105434862.
Step 6: L-Gulonate => L-Gulono-1,4-lactone. Reaction R02933. No gene is listed for this step.
Step 7: L-Gulono-1,4-lactone => Ascorbate. L-Gulono-1,4-lactone + Oxygen <=> L-xylo-Hexulonolactone + Hydrogen peroxide (R03184, EC 1.1.3.8). Catalysed by L-gulonolactone oxidase: 101221035. Then: Ascorbate <=> L-xylo-Hexulonolactone (R00647). Non-enzymatic. Alternatively: L-Gulono-1,4-lactone + Oxygen <=> Ascorbate + Hydrogen peroxide (R10053, EC 1.1.3.8). Catalysed by L-gulonolactone oxidase: 101221035.

[Pantothenate biosynthesis, valine/L-aspartate => pantothenate (module M00119, partly present)]
Step 1: L-Valine <=> 3-Methyl-2-oxobutanoic acid. L-Valine + 2-Oxoglutarate <=> 3-Methyl-2-oxobutanoic acid + L-Glutamate (R01214, EC 2.6.1.42). Catalysed by branched-chain amino acid aminotransferase: 101214004, 101217437.
Step 2: 3-Methyl-2-oxobutanoic acid => 2-Dehydropantoate. 5,10-Methylenetetrahydrofolate + 3-Methyl-2-oxobutanoic acid + H2O <=> Tetrahydrofolate + 2-Dehydropantoate (R01226, EC 2.1.2.11). Catalysed by 3-methyl-2-oxobutanoate hydroxymethyltransferase: 101207725.
Step 3: 2-Dehydropantoate => (R)-Pantoate. Reaction R02472. No gene is listed for this step.
Step 4: New starting compound: L-Aspartate => beta-Alanine. Reaction R00489. No gene is listed for this step.
Step 5: (R)-Pantoate + beta-Alanine => Pantothenate. ATP + (R)-Pantoate + beta-Alanine <=> AMP + Diphosphate + Pantothenate (R02473, EC 6.3.2.1). Catalysed by pantoate--beta-alanine ligase: 101209156, 101220670.

[Further reactions]
* 2-Oxo-3-hydroxy-4-phosphobutanoate <=> O-Phospho-4-hydroxy-L-threonine. O-Phospho-4-hydroxy-L-threonine + 2-Oxoglutarate <=> 2-Oxo-3-hydroxy-4-phosphobutanoate + L-Glutamate (R05085, EC 2.6.1.52). Catalysed by phosphoserine aminotransferase: 101202934.
* Pyridoxine phosphate => Pyridoxal phosphate. Pyridoxine phosphate + Oxygen <=> Hydrogen peroxide + Pyridoxal phosphate (R00278, EC 1.4.3.5). Catalysed by pyridoxamine 5'-phosphate oxidase: 101207384.
* L-Glutamine => Carbamoyl phosphate. 2 ATP + L-Glutamine + HCO3- + H2O <=> 2 ADP + Orthophosphate + L-Glutamate + Carbamoyl phosphate (R00575, EC 6.3.5.5). Catalysed by carbamoyl-phosphate synthase large subunit: 101218056; carbamoyl-phosphate synthase small subunit: 101222857.
* Carbamoyl phosphate => N-Carbamoyl-L-aspartate. Carbamoyl phosphate + L-Aspartate <=> Orthophosphate + N-Carbamoyl-L-aspartate (R01397, EC 2.1.3.2). Catalysed by aspartate carbamoyltransferase catalytic subunit: 101220705.
* N-Carbamoyl-L-aspartate => (S)-Dihydroorotate. (S)-Dihydroorotate + H2O <=> N-Carbamoyl-L-aspartate (R01993, EC 3.5.2.3). Catalysed by dihydroorotase: 101214458.
* (S)-Dihydroorotate => Orotate. (S)-Dihydroorotate + Quinone <=> Orotate + Hydroquinone (R01868, EC 1.3.5.2). Catalysed by dihydroorotate dehydrogenase: 101212533, 101214106.
* Orotate + 5-Phospho-alpha-D-ribose 1-diphosphate => Orotidine 5'-phosphate. Orotidine 5'-phosphate + Diphosphate <=> Orotate + 5-Phospho-alpha-D-ribose 1-diphosphate (R01870, EC 2.4.2.10). Catalysed by uridine monophosphate synthetase: 101220596.
* Orotidine 5'-phosphate => UMP. Orotidine 5'-phosphate <=> UMP + CO2 (R00965, EC 4.1.1.23). Catalysed by uridine monophosphate synthetase: 101220596.
* 3-Aminopropanal => beta-Alanine. 3-Aminopropanal + NAD+ + H2O <=> beta-Alanine + NADH + H+ (R00904, EC 1.2.1.3). Catalysed by aldehyde dehydrogenase (NAD+): 101202756, 101205263, 101209430, 101209796, 101219329, 101219569, 101221321.
* 8-Amino-7-(carboxyamino)nonanoate => Dethiobiotin. 8-Amino-7-(carboxyamino)nonanoate + ATP <=> Dethiobiotin + ADP + Orthophosphate (R12934, EC 6.3.3.3). Catalysed by bifunctional dethiobiotin synthetase / spermidine---8-amino-7-oxononanoate transaminase: 101216016.
* D-Ribose 5-phosphate + D-Glyceraldehyde 3-phosphate + L-Glutamine => Pyridoxal phosphate. D-Ribose 5-phosphate + D-Glyceraldehyde 3-phosphate + L-Glutamine <=> Pyridoxal phosphate + L-Glutamate + 3 H2O + Orthophosphate (R10089, EC 4.3.3.6). Catalysed by pyridoxal 5'-phosphate synthase pdxS subunit: 101212698, 101213282, 101219485; pyridoxal 5'-phosphate synthase pdxT subunit: 101214331.
* Chorismate => 4-Amino-4-deoxychorismate. Chorismate + L-Glutamine <=> 4-Amino-4-deoxychorismate + L-Glutamate (R01716, EC 2.6.1.85). Catalysed by para-aminobenzoate synthetase: 101222404.
* 4-Amino-4-deoxychorismate => 4-Aminobenzoate. 4-Amino-4-deoxychorismate <=> 4-Aminobenzoate + Pyruvate (R05553, EC 4.1.3.38). Catalysed by 4-amino-4-deoxychorismate lyase: 101212163, 101216383.
* Phylloquinone => Phylloquinol. Phylloquinone + NADH + H+ <=> Phylloquinol + NAD+ (R03816, EC 1.6.5.2). Catalysed by NAD(P)H dehydrogenase (quinone): 101209481, 101211672, 101211762, 101214126, 101216659.
* Heme => Heme O. Heme + H2O + trans,trans-Farnesyl diphosphate <=> Heme O + Diphosphate (R07411, EC 2.5.1.141). Catalysed by heme o synthase: 101222607.
* Heme O => Heme A. Heme O + H2O + 2 Acceptor <=> Heme A + 2 Reduced acceptor (R07412, EC 1.17.99.9). Catalysed by heme a synthase: 101209023.
* GTP => 7,8-Dihydroneopterin 3'-triphosphate. GTP + H2O <=> 7,8-Dihydroneopterin 3'-triphosphate + Formate (R00424, EC 3.5.4.16). Catalysed by GTP cyclohydrolase IA: 101210466, 101211911.
* 4-Methyl-5-(2-phosphooxyethyl)thiazole + 4-Amino-5-hydroxymethyl-2-methylpyrimidine diphosphate => Thiamin monophosphate. 4-Amino-5-hydroxymethyl-2-methylpyrimidine diphosphate + 4-Methyl-5-(2-phosphooxyethyl)thiazole <=> Diphosphate + Thiamin monophosphate (R03223, EC 2.5.1.3). Catalysed by hydroxymethylpyrimidine kinase / phosphomethylpyrimidine kinase / thiamine-phosphate diphosphorylase: 101222631, 116403817.
* Menaquinone => Menaquinol. Menaquinone + H+ + NADH <=> Menaquinol + NAD+ (R02964, EC 1.6.5.2). Catalysed by NAD(P)H dehydrogenase (quinone): 101209481, 101211672, 101211762, 101214126, 101216659.
* NAD+ => NADP+. ATP + NAD+ <=> ADP + NADP+ (R00104, EC 2.7.1.23). Catalysed by NAD+ kinase: 101204002, 101209512, 101214308.
* Dihydrofolate <=> Folate. Dihydrofolate + NAD+ <=> Folate + NADH + H+ (R02235, EC 1.5.1.3). Catalysed by dihydrofolate reductase / thymidylate synthase: 101208660.
* Folate => Tetrahydrofolate. Tetrahydrofolate + 2 NAD+ <=> Folate + 2 NADH + 2 H+ (R00937, EC 1.5.1.3). Catalysed by dihydrofolate reductase / thymidylate synthase: 101208660.
* Tetrahydrofolate <=> THF-L-glutamate. ATP + Tetrahydrofolate + L-Glutamate <=> ADP + Orthophosphate + THF-L-glutamate (R00942, EC 6.3.2.17). Catalysed by folylpolyglutamate synthase: 101208053, 101209617.
* Folate => Tetrahydrofolate. Tetrahydrofolate + 2 NADP+ <=> Folate + 2 NADPH + 2 H+ (R00940, EC 1.5.1.3). Catalysed by dihydrofolate reductase / thymidylate synthase: 101208660.
* Dihydrofolate <=> Folate. Dihydrofolate + NADP+ <=> Folate + NADPH + H+ (R02236, EC 1.5.1.3). Catalysed by dihydrofolate reductase / thymidylate synthase: 101208660.
* UDP-glucuronate <=> UDP-D-galacturonate (R01385, EC 5.1.3.6). Catalysed by UDP-glucuronate 4-epimerase: 101209058, 101210949, 101214888, 101215329, 101216154, 101217921.
* D-Galacturonate => L-Galactonate. L-Galactonate + NADP+ <=> D-Galacturonate + NADPH + H+ (R07676, EC 1.1.1.365). Catalysed by D-galacturonate reductase: 101206206, 101220899, 105434417.
* 4-Amino-5-hydroxymethyl-2-methylpyrimidine => 4-Amino-2-methyl-5-(phosphooxymethyl)pyrimidine. ATP + 4-Amino-5-hydroxymethyl-2-methylpyrimidine <=> ADP + 4-Amino-2-methyl-5-(phosphooxymethyl)pyrimidine (R03471, EC 2.7.1.49). Catalysed by hydroxymethylpyrimidine kinase / phosphomethylpyrimidine kinase / thiamine-phosphate diphosphorylase: 101222631, 116403817.
* 5-(2-Hydroxyethyl)-4-methylthiazole => 4-Methyl-5-(2-phosphooxyethyl)thiazole. ATP + 5-(2-Hydroxyethyl)-4-methylthiazole <=> ADP + 4-Methyl-5-(2-phosphooxyethyl)thiazole (R04448, EC 2.7.1.50). Catalysed by hydroxyethylthiazole kinase: 101219530.
* Enzyme N6-(dihydrolipoyl)lysine <=> Enzyme N6-(lipoyl)lysine. Enzyme N6-(dihydrolipoyl)lysine + NAD+ <=> Enzyme N6-(lipoyl)lysine + NADH + H+ (R07618, EC 1.8.1.4). Catalysed by dihydrolipoyl dehydrogenase: 101207718, 101209306, 101222823.
* Pyridoxal <=> Pyridoxal phosphate. Pyridoxal phosphate + H2O <=> Pyridoxal + Orthophosphate (R00173, EC 3.1.3.74). Catalysed by pyridoxal phosphate phosphatase PHOSPHO2: 101207641, 101217360, 116402143.
* Pyridoxal <=> Pyridoxal phosphate. ATP + Pyridoxal <=> ADP + Pyridoxal phosphate (R00174, EC 2.7.1.35). Catalysed by pyridoxine kinase: 101205462.
* L-Methionine => S-Adenosyl-L-methionine. Orthophosphate + Diphosphate + S-Adenosyl-L-methionine <=> ATP + L-Methionine + H2O (R00177, EC 2.5.1.6). Catalysed by S-adenosylmethionine synthetase: 101214617, 101215251, 101222328.
* Nicotinamide => Nicotinate. Nicotinamide + H2O <=> Nicotinate + Ammonia (R01268, EC 3.5.1.19). Catalysed by nicotinamidase: 101203397, 101222780.
* Nicotinate => Nicotinate D-ribonucleotide. Nicotinate D-ribonucleotide + Diphosphate + ADP + Orthophosphate <=> Nicotinate + 5-Phospho-alpha-D-ribose 1-diphosphate + ATP + H2O + H+ (R01724, EC 6.3.4.21). Catalysed by nicotinate phosphoribosyltransferase: 101210953.
* Pyridoxine <=> Pyridoxine phosphate. ATP + Pyridoxine <=> ADP + Pyridoxine phosphate (R01909, EC 2.7.1.35). Catalysed by pyridoxine kinase: 101205462.
* Pyridoxine <=> Pyridoxine phosphate. Pyridoxine + Orthophosphate <=> Pyridoxine phosphate + H2O (R01911, EC 3.1.3.74). Catalysed by pyridoxal phosphate phosphatase PHOSPHO2: 101207641, 101217360, 116402143.
* 3-(4-Hydroxyphenyl)pyruvate => Homogentisate. 3-(4-Hydroxyphenyl)pyruvate + Oxygen <=> Homogentisate + CO2 (R02521, EC 1.13.11.27). Catalysed by 4-hydroxyphenylpyruvate dioxygenase: 101215051.
* L-Cysteine => [Enzyme]-S-sulfanylcysteine. [Enzyme]-cysteine + L-Cysteine <=> [Enzyme]-S-sulfanylcysteine + L-Alanine (R07460, EC 2.8.1.7). Catalysed by cysteine desulfurase: 101218146.
* Retinol <=> Retinal. Retinol + NADP+ <=> Retinal + NADPH + H+ (R08379, EC 1.1.1.300). Catalysed by retinol dehydrogenase 12: 101205956.
* THF-polyglutamate <=> THF-polyglutamate. ATP + THF-polyglutamate(n) + L-Glutamate <=> ADP + Orthophosphate + THF-polyglutamate(n+1) (R04241, EC 6.3.2.17). Catalysed by folylpolyglutamate synthase: 101208053, 101209617.
* THF-polyglutamate => Tetrahydrofolate. THF-polyglutamate + (n-1) H2O <=> Tetrahydrofolate + (n-1) L-Glutamate (R04242, EC 3.4.19.9). Catalysed by gamma-glutamyl hydrolase: 101203165, 101206873, 101219276.

[Modules complete in this genome]
* Tocopherol/tocotorienol biosynthesis, homogentisate + phytyl/geranylgeranyl-PP => tocopherol/tocotorienol (M00112)
* Riboflavin biosynthesis, plants and bacteria, GTP => riboflavin/FMN/FAD (M00125)
* Tetrahydrofolate biosynthesis, GTP => THF (M00126)
* Adenine ribonucleotide biosynthesis, IMP => ADP,ATP (M00049)
* Pyrimidine ribonucleotide biosynthesis, UMP => UDP/UTP,CDP/CTP (M00052)
* C1-unit interconversion, prokaryotes (M00140)
* Ascorbate biosynthesis, plants, fructose-6P => ascorbate (M00114)
* NAD biosynthesis, aspartate => quinolinate => NAD (M00115)
* Glutathione biosynthesis, glutamate => glutathione (M00118)
* Coenzyme A biosynthesis, pantothenate => CoA (M00120)
* Heme biosynthesis, plants and bacteria, glutamate => heme (M00121)
* Biotin biosynthesis, pimeloyl-ACP/CoA => biotin (M00123)
* Lipoic acid biosynthesis, plants and bacteria, octanoyl-ACP => dihydrolipoyl-E2/H (M00881)
* Lipoic acid biosynthesis, eukaryotes, octanoyl-ACP => dihydrolipoyl-H (M00882)
* Molybdenum cofactor biosynthesis, GTP => molybdenum cofactor (M00880)
* Phylloquinone biosynthesis, chorismate (+ phytyl-PP) => phylloquinol (M00932)
* Plastoquinone biosynthesis, homogentisate + solanesyl-PP => plastoquinol (M00933)
* Pyridoxal phosphate biosynthesis, R5P + glyceraldehyde-3P + glutamine => pyridoxal-P (M00916)
* Thiamine biosynthesis, plants, AIR (+ NAD+) => TMP/thiamine/TPP (M00897)
